One subsystem of Path2Models BMID000000141875, a genome-scale metabolic model of Pseudomonas putida (strain KT2440): 27 reactions and 37 genes.
The model assigns no subsystems; reactions are grouped by the KEGG pathway of their KEGG reaction, so a group may be only a fragment of its pathway. Arrows are two-way because the pipeline did not curate directions.

1. 5,10-Methylenetetrahydrofolate:dUMP C-methyltransferase, EC 2.1.1.45
   (6R)-5,10-methylenetetrahydrofolate + dUMP <-> dTMP + dihydrofolate(2-)  (intracellular)
   Genes: PP_5141 or MetaCyc_GIXO_5237_MONOMER

2. 5,6,7,8-tetrahydrofolate:NAD+ oxidoreductase, EC 1.5.1.3
   H(+) + NADH(2-) + dihydrofolate(2-) <-> (6S)-5,6,7,8-tetrahydrofolate + NAD(+)  (intracellular)
   Genes: PP_4632 or PP_5132

3. dihydrofolate:NAD+ oxidoreductase, EC 1.5.1.3
   H(+) + NADH(2-) + folate <-> dihydrofolate(2-) + NAD(+)  (intracellular)
   Genes: PP_5132

4. 5,6,7,8-tetrahydrofolate:NADP+ oxidoreductase, EC 1.5.1.3
   H(+) + dihydrofolate(2-) + NADPH <-> NADP(+) + (6S)-5,6,7,8-tetrahydrofolate  (intracellular)
   Genes: PP_4632 or PP_5132 or MetaCyc_GIXO_5228_MONOMER

5. dihydrofolate:NADP+ oxidoreductase, EC 1.5.1.3
   H(+) + NADPH + folate <-> dihydrofolate(2-) + NADP(+)  (intracellular)
   Genes: PP_5132

6. 5-methyltetrahydrofolate:NADP+ oxidoreductase, EC 1.5.1.20, 1.7.99.5
   H(+) + (6R)-5,10-methylenetetrahydrofolate + NADPH <-> 5-methyltetrahydrofolate(2-) + NADP(+)  (intracellular)
   Genes: PP_4638 or PP_4977

7. 5-Methyltetrahydrofolate:L-homocysteine S-methyltransferase, EC 2.1.1.13, 2.1.1.14
   L-methionine zwitterion + (6S)-5,6,7,8-tetrahydrofolate <-> homocysteine zwitterion + 5-methyltetrahydrofolate(2-)  (intracellular)
   Genes: PP_2375 or PP_2698 or PP_4637 or MetaCyc_GIXO_2448_MONOMER

8. 5-methyltetrahydrofolate:NAD+ oxidoreductase, EC 1.5.1.20
   H(+) + NADH(2-) + (6R)-5,10-methylenetetrahydrofolate <-> 5-methyltetrahydrofolate(2-) + NAD(+)  (intracellular)
   Genes: PP_4638 or PP_4977 or MetaCyc_GIXO_5073_MONOMER

9. 5-methyltetrahydrofolate:ferredoxin oxidoreductase, EC 1.5.7.1
   2 H(+) + 2 reduced ferredoxin + (6R)-5,10-methylenetetrahydrofolate <-> 2 oxidized ferredoxin + 5-methyltetrahydrofolate(2-)  (intracellular)
   Genes: PP_4638 or PP_4977 or MetaCyc_GIXO_5073_MONOMER

10. Trimethylsulfonium:tetrahydrofolate N-methyltransferase, EC 2.1.1.19
   H(+) + 5-methyltetrahydrofolate(2-) + dimethyl sulfide <-> trimethylsulfonium + (6S)-5,6,7,8-tetrahydrofolate  (intracellular)

11. 10-Formyltetrahydrofolate:5'-phosphoribosylglycinamide formyltransferase, EC 2.1.2.2
   H(+) + N(2)-formyl-N(1)-(5-phospho-D-ribosyl)glycinamide(2-) + (6S)-5,6,7,8-tetrahydrofolate <-> 10-formyltetrahydrofolate(2-) + N(1)-(5-phospho-D-ribosyl)glycinamide(1-)  (intracellular)
   Genes: PP_1457 or PP_1664 or PP_4822 or MetaCyc_GIXO_1705_MONOMER

12. 10-Formyltetrahydrofolate:5'-phosphoribosyl-5-amino-4-imidazolecarboxamide formyltransferase, EC 2.1.2.3
   10-formyltetrahydrofolate(2-) + 5-amino-1-(5-phospho-D-ribosyl)imidazole-4-carboxamide(2-) <-> 5-formamido-1-(5-phospho-D-ribosyl)imidazole-4-carboxamide(2-) + (6S)-5,6,7,8-tetrahydrofolate  (intracellular)
   Genes: PP_4822 or PP_1457 or PP_1664 or MetaCyc_GIXO_4916_MONOMER

13. 5,10-Methylenetetrahydrofolate:glycine hydroxymethyltransferase, EC 2.1.2.1
   (6R)-5,10-methylenetetrahydrofolate + H2O + glycine <-> L-serine + (6S)-5,6,7,8-tetrahydrofolate  (intracellular)
   Genes: PP_0322 or PP_0671 or PP_0986 or PP_5194 or MetaCyc_GIXO_331_MONOMER or MetaCyc_GIXO_332_MONOMER or MetaCyc_GIXO_700_MONOMER

14. S-aminomethyldihydrolipoylprotein:(6S)-tetrahydrofolate aminomethyltransferase (ammonia-forming), EC 2.1.2.10
   NH4(+) + dihydrolipoylprotein + (6R)-5,10-methylenetetrahydrofolate <-> (6S)-5,6,7,8-tetrahydrofolate + S(8)-aminomethyldihydrolipoylprotein  (intracellular)
   Genes: PP_0986 or PP_5194 or PP_0322 or PP_0671

15. 10-Formyltetrahydrofolate amidohydrolase, EC 3.5.1.10
   H2O + 10-formyltetrahydrofolate(2-) <-> H(+) + formate + (6S)-5,6,7,8-tetrahydrofolate  (intracellular)
   Genes: PP_0327 or PP_1367 or PP_1943 or MetaCyc_GIXO_337_MONOMER or MetaCyc_GIXO_1407_MONOMER or MetaCyc_GIXO_1994_MONOMER

16. Formate:tetrahydrofolate ligase (ADP-forming), EC 3.5.4.9, 6.3.4.3
   ATP + formate + (6S)-5,6,7,8-tetrahydrofolate <-> 10-formyltetrahydrofolate(2-) + ADP + phosphate  (intracellular)
   Genes: PP_1457 or PP_1664 or PP_4822 or MetaCyc_GIXO_2333_MONOMER

17. 5,10-Methenyltetrahydrofolate 5-hydrolase (decyclizing), EC 3.5.4.9, 6.3.4.3
   H2O + (6R)-5,10-methenyltetrahydrofolate <-> H(+) + 10-formyltetrahydrofolate(2-)  (intracellular)
   Genes: PP_1945 or PP_2265 or MetaCyc_GIXO_1996_MONOMER or MetaCyc_GIXO_2333_MONOMER

18. 10-Formyltetrahydrofolate:L-methionyl-tRNA N-formyltransferase, EC 2.1.2.9
   (6S)-5,6,7,8-tetrahydrofolate + N-formylmethionyl-tRNA(fMet) <-> 10-formyltetrahydrofolate(2-) + Met-tRNA(Met)  (intracellular)
   Genes: PP_0067

19. R04326, EC 2.1.2.2
   H2O + N(1)-(5-phospho-D-ribosyl)glycinamide(1-) + (6R)-5,10-methenyltetrahydrofolate <-> 2 H(+) + N(2)-formyl-N(1)-(5-phospho-D-ribosyl)glycinamide(2-) + (6S)-5,6,7,8-tetrahydrofolate  (intracellular)
   Genes: PP_1457 or PP_1664

20. 5,6,7,8-tetrahydrofolate:NAD+ oxidoreductase, EC 1.5.1.3
   2 H(+) + 2 NADH(2-) + folate <-> (6S)-5,6,7,8-tetrahydrofolate + 2 NAD(+)  (intracellular)
   Genes: PP_5132

21. 5,10-methylenetetrahydrofolate:NAD+ oxidoreductase, EC 1.5.1.15, 1.5.1.5
   (6R)-5,10-methylenetetrahydrofolate + NAD(+) <-> NADH(2-) + (6R)-5,10-methenyltetrahydrofolate  (intracellular)
   Genes: PP_1945 or PP_2265 or MetaCyc_GIXO_2333_MONOMER

22. 5,10-methylenetetrahydrofolate:NADP+ oxidoreductase, EC 1.5.1.5
   (6R)-5,10-methylenetetrahydrofolate + NADP(+) <-> (6R)-5,10-methenyltetrahydrofolate + NADPH  (intracellular)
   Genes: PP_1945 or PP_2265 or MetaCyc_GIXO_1996_MONOMER or MetaCyc_GIXO_2333_MONOMER

23. 5-Formyltetrahydrofolate cyclo-ligase (ADP-forming), EC 6.3.3.2
   H(+) + ATP + 5-Formyltetrahydrofolate <-> H(+) + (6R)-5,10-methenyltetrahydrofolate + ADP + phosphate  (intracellular)
   Genes: PP_5203

24. S-Aminomethyldihydrolipoylprotein:(6S)-tetrahydrofolate aminomethyltransferase (ammonia-forming), EC 2.1.2.10
   H2O + (6R)-5,10-methenyltetrahydrofolate <-> H(+) + 5-Formyltetrahydrofolate  (intracellular)
   Genes: PP_0986 or PP_5194

25. 5,6,7,8-tetrahydrofolate:NADP+ oxidoreductase, EC 1.5.1.3
   2 H(+) + 2 NADPH + folate <-> 2 NADP(+) + (6S)-5,6,7,8-tetrahydrofolate  (intracellular)
   Genes: PP_5132

26. 5-Formiminotetrahydrofolate:L-glutamate N-formiminotransferase, EC 2.1.2.5, 4.3.1.4
   L-glutamate + 5-formimidoyltetrahydrofolate(2-) <-> N-formimidoyl-L-glutamate(1-) + (6S)-5,6,7,8-tetrahydrofolate  (intracellular)
   Genes: PP_5029

27. 5,10-Methylenetetrahydrofolate:D-alanine 2-hydroxymethyltransferase, EC 2.1.2.7
   D-alanine zwitterion + (6R)-5,10-methylenetetrahydrofolate + H2O <-> 2-methylserine zwitterion + (6S)-5,6,7,8-tetrahydrofolate  (intracellular)
   Genes: PP_0322 or PP_0671 or PP_0986 or PP_5194

Genes: PP_1457, PP_1664, PP_4822, MetaCyc_GIXO_1705_MONOMER, MetaCyc_GIXO_4916_MONOMER, PP_5141, MetaCyc_GIXO_5237_MONOMER, PP_0322, PP_0671, PP_0986, PP_5194, MetaCyc_GIXO_331_MONOMER, MetaCyc_GIXO_332_MONOMER, MetaCyc_GIXO_700_MONOMER, PP_2375, PP_2698, PP_4637, MetaCyc_GIXO_2448_MONOMER, PP_0327, PP_1367, PP_1943, MetaCyc_GIXO_337_MONOMER, MetaCyc_GIXO_1407_MONOMER, MetaCyc_GIXO_1994_MONOMER, PP_4632, PP_5132, MetaCyc_GIXO_5228_MONOMER, PP_4638, PP_4977, MetaCyc_GIXO_5073_MONOMER, PP_1945, PP_2265, MetaCyc_GIXO_1996_MONOMER, MetaCyc_GIXO_2333_MONOMER, PP_5203, PP_0067, PP_5029

Subsystem: One carbon pool by folate